Organism: Saccharomyces cerevisiae
Category: Metabolic

Description
The biosynthesis of cardiolipin (CL) begins in the endoplasmic reticulum. Glycerone phosphate interacts with an NADPH resulting in the release of NADP and glycerol 3-phosphate. Glycerol 3-phosphate reacts with glycerol-3-phosphate O-acyltransferase resulting in the release of 1-acyl-sn-glycerol 3-phosphate (lysophosphatidic acid or LysoPA). The resulting compound reacts with an acyl-CoA via lysophosphatidate acyltransferase, resulting in the release of a phosphatidic acid (PA or 1,2-diacyl-sn-glycerol 3-phosphate). Phosphatidic acid is transported to the mitochondrial outer membrane. Once in, it gets transported into the mitochondrial inner membrane. The phosphatidic acid reacts with cytidine triphosphate through a phosphatidate cytidyltransferase resulting in the release of a CDP-diacylglycerol (CDP-DG). The resulting compound reacts with a glycerol 3-phosphate through a CDP-diacylglycerol-glycerol-3-phosphate 3-phosphatidyltransferase resulting in the release of cytidine monophosphate and phosphatidylglycerophosphate (PGP). PGP reacts with phosphatidylglycerophosphatase GEP4 resulting in the release of phosphatidylglycerol (PG). PG reacts with a CDP-DG through a cardiolipin synthase resulting in the release of CL and cytidine monophosphate. Cardiolipin remodelling begins with the removal of an acyl chain to form 1-monolysocardiolipin (1-MLCL) via the lipase Cld1p. This is followed by the enzyme Taz1p transferring an acyl chain from a phospholipid (e.g. phosphatidylcholine) to reform cardiolipin.

Reactions and transport
1. Hydrogen Ion + Glycerone phosphate + NADPH => NADP + Glycerol 3-phosphate
2. (2E)-Hexadecenoyl-CoA + Glycerol 3-phosphate => Coenzyme A + 1-palmitoylglycerol 3-phosphate; catalyst: Glycerol-3-phosphate O-acyltransferase (GPT2, SCT1)
3. Palmityl-CoA + 1-palmitoylglycerol 3-phosphate => Coenzyme A + PA(14:0/18:0); catalyst: oleoyl-CoA: lysophosphatidate acyltransferase (LOA1, ALE1, TGL4, SLC1, TGL5)
4. Transport: PA(14:0/18:0) [Mitochondrial Outer Membrane] => PA(14:0/18:0) [Inner Membrane]; transporter: Ups1/Mdm35p heterodimer (UPS1, MDM35)
5. Transport: PA(14:0/18:0) [Endoplasmic Reticulum] => PA(14:0/18:0) [Mitochondrial Outer Membrane]; transporter: ERMES COMPLEX (MMM1, MDM12, MDM10, MDM34)
6. Cytidine triphosphate + Hydrogen Ion + PA(14:0/18:0) => CDP-DG(14:0/18:0) + Pyrophosphate; catalyst: Phosphatidate cytidylyltransferase (CDS1, TAM41); EC 2.7.7.41
7. CDP-DG(14:0/18:0) + Glycerol 3-phosphate => Cytidine monophosphate + Hydrogen Ion + PGP(14:0/18:0); catalyst: CDP-diacylglycerol--glycerol-3-phosphate 3-phosphatidyltransferase (PGS1); EC 2.7.8.5
8. Water + PGP(14:0/18:0) => PG(14:0/18:0) + Phosphate; catalyst: Phosphatidylglycerophosphatase GEP4, mitochondrial (GEP4); EC 3.1.3.27
9. PG(14:0/18:0) + CDP-DG(20:1(13Z)/20:1(11Z)) => Cytidine monophosphate + Hydrogen Ion + CL(14:0/18:0/20:1(13Z)/20:1(11Z)); catalyst: Cardiolipin synthase (CMP-forming) (CRD1); EC 2.7.8.41
10. CL(14:0/18:0/20:1(13Z)/20:1(11Z)) => CL(14:0/18:0/20:1(13Z)/20:1(11Z)) (the change is not specified)
11. CL(14:0/18:0/20:1(13Z)/20:1(11Z)) => 1-MLCL(0:0/16:0/16:0/16:0); catalyst: lipase Cldp1 (CENPK1137D_3078)
12. 1-MLCL(0:0/16:0/16:0/16:0) => 2-MLCL(16:0/16:0/16:0/0:0)
13. 2-MLCL(16:0/16:0/16:0/0:0) => 2-MLCL(16:0/16:0/16:0/0:0) (the change is not specified)
14. 2-MLCL(16:0/16:0/16:0/0:0) => CL(14:0/18:0/20:1(13Z)/20:1(11Z)); catalyst: transacylase Taz1p (CENPK1137D_1833)

Proteins
Glycerol-3-phosphate O-acyltransferase 2 (GPT2, P36148); Glycerol-3-phosphate O-acyltransferase 1 (SCT1, P32784); acyl-CoA:lyso-phospholipid acyltransferase (ALE1, Q08548); Probable 1-acyl-sn-glycerol-3-phosphate acyltransferase (SLC1, P33333); Lipase 4 (TGL4, P36165); Lysophosphatidic acid:oleoyl-CoA acyltransferase 1 (LOA1, Q06508); Lipase 5 (TGL5, Q12043); CDP-diacylglycerol--glycerol-3-phosphate 3-phosphatidyltransferase (PGS1, P25578); Phosphatidate cytidylyltransferase, mitochondrial (TAM41, P53230); Phosphatidylglycerophosphatase GEP4, mitochondrial (GEP4, P38812); Protein UPS1, mitochondrial (UPS1, Q05776); Mitochondrial distribution and morphology protein 34 (MDM34, P53083); Phosphatidate cytidylyltransferase (CDS1, P38221); Mitochondrial distribution and morphology protein 35 (MDM35, O60200); Maintenance of mitochondrial morphology protein 1 (MMM1, P41800); Mitochondrial distribution and morphology protein 10 (MDM10, P18409); Mitochondrial distribution and morphology protein 12 (MDM12, Q92328); Cardiolipin synthase (CMP-forming) (CRD1, Q07560); lipase Cldp1 (CENPK1137D_3078, N1P9W4); transacylase Taz1p (CENPK1137D_1833, N1NWI7)

Metabolites
(2E)-Hexadecenoyl-CoA; 1-MLCL(0:0/16:0/16:0/16:0); 1-palmitoylglycerol 3-phosphate; 2-MLCL(16:0/16:0/16:0/0:0); CDP-DG(14:0/18:0); CDP-DG(20:1(13Z)/20:1(11Z)); CL(14:0/18:0/20:1(13Z)/20:1(11Z)); Coenzyme A; Cytidine monophosphate; Cytidine triphosphate; Glycerol 3-phosphate; Glycerone phosphate; Hydrogen Ion; NADP; NADPH; PA(14:0/18:0); PG(14:0/18:0); PGP(14:0/18:0); Palmityl-CoA; Phosphate; Pyrophosphate; Water

Pathway: Cardiolipin Biosynthesis CL(14:0/18:0/20:1(13Z)/20:1(11Z)) (SMP0008403, PW009261)